One subsystem of KBase model GCF_000158275.2, a genome-scale metabolic model of Fusobacterium animalis 7_1: 5 reactions and 7 genes.
The model file names no subsystems; reactions are grouped by the subsystem or pathway that their identifiers have in BiGG, VMH, KEGG or MetaCyc, so a group may be only a fragment of its pathway.

1. Biotin synthase, EC 2.8.1.6
   S-Adenosyl-L-methionine + S + Dethiobiotin => L-Methionine + H+ + BIOT + 5'-Deoxyadenosine  (cytosol)
   Genes: FSDG_RS05475

2. 2C-methyl-D-erythritol 2,4 cyclodiphosphate dehydratase
   NADH + H+ + 2-C-methyl-D-erythritol2-4-cyclodiphosphate => H2O + NAD + 1-Hydroxy-2-methyl-2-butenyl 4-diphosphate  (cytosol)
   Genes: FSDG_RS02525

3. thiazole phosphate synthesis
   ATP + L-Tyrosine + L-Cysteine + 1-deoxy-D-xylulose5-phosphate => H2O + CO2 + PPi + AMP + L-Alanine + 2 H+ + 4-Methyl-5--2-phosphoethyl-thiazole + 4-Hydroxy-benzylalcohol  (cytosol)
   Genes: FSDG_RS00490 and FSDG_RS00485 and FSDG_RS00235 and FSDG_RS00495

4. Cobalt-precorrin-2 C(20)-methyltransferase, EC 2.1.1.151
   S-Adenosyl-L-methionine + 2 H+ + Cobalt-precorrin 2 <=> S-Adenosyl-homocysteine + Cobalt-precorrin 3  (cytosol)
   Genes: FSDG_RS05280

5. S-adenosylmethione:2-demethylmenaquinone methyltransferase
   S-Adenosyl-L-methionine + 2-Demethylmenaquinone 8 => S-Adenosyl-homocysteine + H+ + Menaquinone 8  (cytosol)

Genes: FSDG_RS05475, FSDG_RS02525, FSDG_RS00490, FSDG_RS00485, FSDG_RS00235, FSDG_RS00495, FSDG_RS05280

Subsystem: Cofactor and Prosthetic Group Biosynthesis